One subsystem of AGORA2 Escherichia coli O32 H37 str P4, a genome-scale metabolic model of Escherichia coli O32 H37 str P4, version 2.01: 18 reactions and 17 genes.

1. D-Fructose 1-Phosphate D-Glyceraldehyde-3-Phosphate-Lyase, EC 4.1.2.13
   D-Fructose 1-phosphate <-> Dihydroxyacetone phosphate + D-Glyceraldehyde  (cytosol)
   Genes: UWO_RS06285 or UWO_RS27750

2. L-fuculose 1-phosphate aldolase, EC 4.1.2.17
   L-Fuculose 1-phosphate <-> Dihydroxyacetone phosphate + (S)-lactaldehyde  (cytosol)
   Genes: UWO_RS10800

3. Rhamnulose-1-phosphate aldolase, EC 4.1.2.19
   L-Rhamnulose 1-phosphate <-> Dihydroxyacetone phosphate + (S)-lactaldehyde  (cytosol)
   Genes: UWO_RS07555

4. L-fucose isomerase, EC 5.3.1.25
   L-fucose <-> L-fuculose  (cytosol)
   Genes: UWO_RS10810

5. L-fuculokinase, EC 2.7.1.51
   ATP + L-fuculose -> ADP + L-Fuculose 1-phosphate + H+  (cytosol)
   Genes: UWO_RS10815

6. Hexokinase (D-Mannose:ATP), EC 2.7.1.1, 2.7.1.7
   ATP + D-Mannose -> ADP + H+ + D-Mannose 6-phosphate  (cytosol)

7. Mannose-6-Phosphate Isomerase, EC 5.3.1.8
   D-Mannose 6-phosphate <-> D-Fructose 6-phosphate  (cytosol)
   Genes: UWO_RS18285 or UWO_RS21170

8. mannitol-1-phosphate 5-dehydrogenase, EC 1.1.1.17
   D-Mannitol 1-phosphate + NAD+ <-> D-Fructose 6-phosphate + H+ + NADH  (cytosol)
   Genes: UWO_RS00350

9. sorbitol-6-phosphate dehydrogenase, EC 1.1.1.140
   NAD+ + D-Sorbitol 6-phosphate <-> D-Fructose 6-phosphate + H+ + NADH  (cytosol)
   Genes: UWO_RS03215

10. Phosphomannomutase, EC 5.4.2.8
   D-Mannose 1-phosphate <-> D-Mannose 6-phosphate  (cytosol)
   Genes: UWO_RS21175

11. Mannose-1-Phosphate Guanylyltransferase (GDP), EC 2.7.7.22
   GDP + H+ + D-Mannose 1-phosphate -> GDP-alpha-D-mannose(2-) + phosphate  (cytosol)
   Genes: UWO_RS21170

12. GDP-D-Mannose Dehydratase, EC 4.2.1.47
   GDP-alpha-D-mannose(2-) -> GDP-4-dehydro-6-deoxy-alpha-D-mannose(2-) + H2O  (cytosol)
   Genes: UWO_RS21150

13. GDP-L-Fucose Synthase, EC 1.1.1.271
   GDP-4-dehydro-6-deoxy-alpha-D-mannose(2-) + H+ + NADPH -> GDP-L-fucose(2-) + NADP+  (cytosol)
   Genes: UWO_RS21155

14. Alpha-galactosidase (EC 3.2.1.22)
   H2O + mannotriose (beta-1,4) <-> D-Galactose + Melibiose  (cytosol)
   Genes: UWO_RS14750

15. L-rhamnose isomerase, EC 5.3.1.14
   L-Rhamnose <-> L-Rhamnulose  (cytosol)
   Genes: UWO_RS07560

16. rhamnulokinase, EC 2.7.1.5
   ATP + L-Rhamnulose -> ADP + H+ + L-Rhamnulose 1-phosphate  (cytosol)
   Genes: UWO_RS07565

17. xylose isomerase, EC 5.3.1.5
   D-glucose <-> D-Fructose  (cytosol)
   Genes: UWO_RS05930

18. Hexokinase (D-Fructose:ATP), EC 2.7.1.1, 2.7.1.4
   ATP + D-Fructose -> ADP + D-Fructose 6-phosphate + H+  (cytosol)

Genes: UWO_RS06285, UWO_RS27750, UWO_RS10810, UWO_RS10815, UWO_RS10800, UWO_RS21155, UWO_RS21150, UWO_RS00350, UWO_RS21170, UWO_RS18285, UWO_RS14750, UWO_RS21175, UWO_RS07560, UWO_RS07565, UWO_RS07555, UWO_RS03215, UWO_RS05930

Subsystem: Fructose and mannose metabolism